Biosynthesis of nucleotide sugars - Oryza sativa japonica (Japanese rice) (RAPDB)
KEGG pathway dosa01250
Organism: Oryza sativa japonica (Japanese rice) (RAPDB) (Eukaryotes > Plants > Monocots > Grass family)
Derived from the reference map by orthology, which does not show that the pathway is active here.
Class: Pathway map

UDP-Glc biosynthesis, Glc => UDP-Glc (module M00549, complete in this genome):
1) alpha-D-Glucose => alpha-D-Glucose 6-phosphate. ATP + alpha-D-Glucose <=> ADP + alpha-D-Glucose 6-phosphate (R01786, EC 2.7.1.1). Catalysed by hexokinase: (RAP-DB) Os01g0190400 (Os01g0190400), (RAP-DB) Os01g0722700 (Os01g0722700), (RAP-DB) Os01g0742500 (Os01g0742500), (RAP-DB) Os01g0940100 (Os01g0940100), (RAP-DB) Os05g0187100 (Os05g0187100), (RAP-DB) Os05g0522500 (Os05g0522500), Os07g0197100, (RAP-DB) Os07g0446800 (Os07g0446800).
2) alpha-D-Glucose 6-phosphate => D-Glucose 1-phosphate. D-Glucose 1-phosphate <=> alpha-D-Glucose 6-phosphate (R00959, EC 5.4.2.2). Catalysed by phosphoglucomutase: Os03g0712700, Os10g0189100.
3) D-Glucose 1-phosphate => UDP-glucose. UTP + D-Glucose 1-phosphate <=> Diphosphate + UDP-glucose (R00289, EC 2.7.7.64, 2.7.7.9). Catalysed by UTP--glucose-1-phosphate uridylyltransferase: Os01g0264100, Os02g0117700, Os09g0553200; UDP-sugar pyrophosphorylase: Os06g0701200.

UDP-GlcNAc biosynthesis, eukaryotes, Fru-6P => UDP-GlcNAc (module M00892, complete in this genome):
1) D-Fructose 6-phosphate => D-Glucosamine 6-phosphate. L-Glutamine + D-Fructose 6-phosphate <=> L-Glutamate + D-Glucosamine 6-phosphate (R00768, EC 2.6.1.16). Catalysed by glutamine---fructose-6-phosphate transaminase (isomerizing): (RAP-DB) Os12g0131100 (Os12g0131100).
2) D-Glucosamine 6-phosphate => N-Acetyl-D-glucosamine 6-phosphate. Acetyl-CoA + D-Glucosamine 6-phosphate <=> CoA + N-Acetyl-D-glucosamine 6-phosphate (R02058, EC 2.3.1.4). Catalysed by glucosamine-phosphate N-acetyltransferase: (RAP-DB) Os02g0717700 (Os02g0717700), (RAP-DB) Os09g0488000 (Os09g0488000).
3) N-Acetyl-D-glucosamine 6-phosphate <=> N-Acetyl-alpha-D-glucosamine 1-phosphate (R08193, EC 5.4.2.3). Catalysed by phosphoacetylglucosamine mutase: (RAP-DB) Os07g0195400 (Os07g0195400).
4) N-Acetyl-alpha-D-glucosamine 1-phosphate => UDP-N-acetyl-alpha-D-glucosamine. UTP + N-Acetyl-alpha-D-glucosamine 1-phosphate <=> Diphosphate + UDP-N-acetyl-alpha-D-glucosamine (R00416, EC 2.7.7.23). Catalysed by UDP-N-acetylglucosamine/UDP-N-acetylgalactosamine diphosphorylase: The start codon is not identified. (Os04g0613700), (RAP-DB) Os08g0206900 (Os08g0206900).

UDP-Xyl/L-Ara biosynthesis, UDP-Glc => UDP-Xyl => UDP-L-Ala (module M00997, complete in this genome):
1) UDP-glucose => UDP-glucuronate. UDP-glucose + H2O + 2 NAD+ <=> UDP-glucuronate + 2 NADH + 2 H+ (R00286, EC 1.1.1.22). Catalysed by UDPglucose 6-dehydrogenase: Os03g0425600, Os03g0604200, Os03g0757900, Os12g0443500, Os12g0443600.
2) UDP-glucuronate => UDP-D-xylose. UDP-glucuronate <=> UDP-D-xylose + CO2 (R01384, EC 4.1.1.35). Catalysed by UDP-glucuronate decarboxylase: (RAP-DB) Os01g0315800 (Os01g0315800), (RAP-DB) Os01g0837300 (Os01g0837300), (RAP-DB) Os03g0278000 (Os03g0278000), (RAP-DB) Os03g0280800 (Os03g0280800), (RAP-DB) Os05g0363200 (Os05g0363200), (RAP-DB) Os07g0674100 (Os07g0674100); UDP-apiose/xylose synthase: (RAP-DB) Os01g0969100 (Os01g0969100).
3) UDP-D-xylose <=> UDP-L-arabinose. UDP-L-arabinose <=> UDP-D-xylose (R01473, EC 5.1.3.5). Catalysed by UDP-arabinose 4-epimerase: The start codon is not identified. (Os04g0618200), (RAP-DB) Os07g0139400 (Os07g0139400), (RAP-DB) Os08g0129700 (Os08g0129700).

UDP-L-Rha biosynthesis, UDP-Glc => UDP-L-Rha (module M01021, complete in this genome):
1) UDP-glucose => UDP-4-dehydro-6-deoxy-D-glucose. UDP-glucose <=> UDP-4-dehydro-6-deoxy-D-glucose + H2O (R00293, EC 4.2.1.76). Catalysed by UDP-glucose 4,6-dehydratase: (RAP-DB) Os03g0278200 (Os03g0278200).
2) UDP-4-dehydro-6-deoxy-D-glucose <=> UDP-4-keto-rhamnose (R08704, EC 1.1.1.-, 5.1.3.-). Catalysed by 3,5-epimerase/4-reductase: contains InterPro domain(s): IPR005913 (Os02g0678400).
3) UDP-4-keto-rhamnose => UDP-L-rhamnose. UDP-4-keto-rhamnose + NADPH + H+ <=> UDP-L-rhamnose + NADP+ (R08705, EC 1.1.1.-). Catalysed by 3,5-epimerase/4-reductase: contains InterPro domain(s): IPR005913.

UDP-GlcA biosynthesis, myo-inositol => GlcA => UDP-GlcA (module M00994, complete in this genome):
1) myo-Inositol => D-Glucuronate. myo-Inositol + Oxygen <=> D-Glucuronate + H2O (R01184, EC 1.13.99.1). Catalysed by inositol oxygenase: Os06g0561000.
2) D-Glucuronate => D-Glucuronate 1-phosphate. ATP + D-Glucuronate <=> ADP + D-Glucuronate 1-phosphate (R01476, EC 2.7.1.43). Catalysed by glucuronokinase: Os11g0217300.
3) D-Glucuronate 1-phosphate => UDP-glucuronate. UTP + D-Glucuronate 1-phosphate <=> Diphosphate + UDP-glucuronate (R01381, EC 2.7.7.64). Catalysed by UDP-sugar pyrophosphorylase: Os06g0701200.

GDP-Man biosynthesis, Man => GDP-Man (module M01015, complete in this genome):
1) D-Mannose => D-Mannose 6-phosphate. ATP + D-Mannose <=> ADP + D-Mannose 6-phosphate (R01326, EC 2.7.1.1). Catalysed by hexokinase: (RAP-DB) Os01g0190400, (RAP-DB) Os01g0722700, (RAP-DB) Os01g0742500, (RAP-DB) Os01g0940100, (RAP-DB) Os05g0187100, (RAP-DB) Os05g0522500, Os07g0197100, (RAP-DB) Os07g0446800.
2) D-Mannose 6-phosphate <=> D-Mannose 1-phosphate (R01818, EC 5.4.2.8). Catalysed by phosphomannomutase: (RAP-DB) Os04g0682300 (Os04g0682300).
3) D-Mannose 1-phosphate => GDP-mannose. GTP + D-Mannose 1-phosphate <=> Diphosphate + GDP-mannose (R00885, EC 2.7.7.13). Catalysed by mannose-1-phosphate guanylyltransferase: (RAP-DB) Os01g0847200 (Os01g0847200), (RAP-DB) Os03g0208900 (Os03g0208900), (RAP-DB) Os03g0268400 (Os03g0268400).

UDP-L-Ara biosynthesis, L-Ala => UDP-L-Ala (module M00998, complete in this genome):
1) L-Arabinose => beta-L-Arabinose 1-phosphate. ATP + L-Arabinose <=> ADP + beta-L-Arabinose 1-phosphate (R01754, EC 2.7.1.46). Catalysed by L-arabinokinase: (RAP-DB) Os02g0141300 (Os02g0141300), (RAP-DB) Os06g0702500 (Os06g0702500).
2) beta-L-Arabinose 1-phosphate => UDP-L-arabinose. UTP + beta-L-Arabinose 1-phosphate <=> Diphosphate + UDP-L-arabinose (R03077, EC 2.7.7.64). Catalysed by UDP-sugar pyrophosphorylase: Os06g0701200.

GDP-L-Fuc biosynthesis, GDP-Man => GDP-L-Fuc (module M01016, complete in this genome):
1) GDP-mannose => GDP-4-dehydro-6-deoxy-D-mannose. GDP-mannose <=> GDP-4-dehydro-6-deoxy-D-mannose + H2O (R00888, EC 4.2.1.47). Catalysed by GDPmannose 4,6-dehydratase: (RAP-DB) Os06g0137700 (Os06g0137700).
2) GDP-4-dehydro-6-deoxy-D-mannose => GDP-L-fucose. GDP-L-fucose + NADP+ <=> GDP-4-dehydro-6-deoxy-D-mannose + NADPH + H+ (R05692, EC 1.1.1.271). Catalysed by GDP-L-fucose synthase: (RAP-DB) Os06g0652300 (Os06g0652300), (RAP-DB) Os06g0652400 (Os06g0652400).

GDP-L-Fuc biosynthesis, L-Fuc => GDP-L-Fuc (module M01001, complete in this genome):
1) L-Fucose => L-Fucose 1-phosphate. ATP + L-Fucose <=> ADP + L-Fucose 1-phosphate (R03161, EC 2.7.1.52). Catalysed by fucokinase / fucose-1-phosphate guanylyltransferase: (RAP-DB) Os03g0115100 (Os03g0115100).
2) L-Fucose 1-phosphate => GDP-L-fucose. GTP + L-Fucose 1-phosphate <=> Diphosphate + GDP-L-fucose (R01951, EC 2.7.7.30). Catalysed by fucokinase / fucose-1-phosphate guanylyltransferase: (RAP-DB) Os03g0115100.

CMP-KDO biosynthesis, ribulose-5P => CMP-KDO (module M00063, partly present):
1) D-Ribulose 5-phosphate => D-Arabinose 5-phosphate. D-Arabinose 5-phosphate <=> D-Ribulose 5-phosphate (R01530, EC 5.3.1.13). Catalysed by arabinose-5-phosphate isomerase: Os02g0158300.
2) D-Arabinose 5-phosphate => 3-Deoxy-D-manno-octulosonate 8-phosphate. 3-Deoxy-D-manno-octulosonate 8-phosphate + Orthophosphate <=> Phosphoenolpyruvate + D-Arabinose 5-phosphate + H2O (R03254, EC 2.5.1.55). Catalysed by 2-dehydro-3-deoxyphosphooctonate aldolase (KDO 8-P synthase): Os12g0210800.
3) 3-Deoxy-D-manno-octulosonate 8-phosphate => 3-Deoxy-D-manno-octulosonate. Reaction R03350. No gene is listed for this step.
4) 3-Deoxy-D-manno-octulosonate => CMP-3-deoxy-D-manno-octulosonate. CTP + 3-Deoxy-D-manno-octulosonate <=> Diphosphate + CMP-3-deoxy-D-manno-octulosonate (R03351, EC 2.7.7.38). Catalysed by 3-deoxy-manno-octulosonate cytidylyltransferase (CMP-KDO synthetase): Os05g0561500.

Further reactions:
- D-Fructose 6-phosphate <=> D-Mannose 6-phosphate. D-Mannose 6-phosphate <=> D-Fructose 6-phosphate (R00772, EC 5.3.1.8). Catalysed by mannose-6-phosphate isomerase: (RAP-DB) Os01g0127900 (Os01g0127900), Os09g0389000, (RAP-DB) Os11g0600900 (Os11g0600900).
- N-Acetyl-alpha-D-galactosamine 1-phosphate => UDP-N-acetyl-D-galactosamine. UTP + N-Acetyl-alpha-D-galactosamine 1-phosphate <=> Diphosphate + UDP-N-acetyl-D-galactosamine (R10183, EC 2.7.7.83). Catalysed by UDP-N-acetylglucosamine/UDP-N-acetylgalactosamine diphosphorylase: The start codon is not identified., (RAP-DB) Os08g0206900.
- N-Acetyl-D-glucosamine => N-Acetyl-D-glucosamine 6-phosphate. ATP + N-Acetyl-D-glucosamine <=> ADP + N-Acetyl-D-glucosamine 6-phosphate (R01201, EC 2.7.1.59). Catalysed by N-acetylglucosamine kinase: Os09g0133700.
- alpha-D-Galactose 1-phosphate => UDP-alpha-D-galactose. UDP-glucose + alpha-D-Galactose 1-phosphate <=> D-Glucose 1-phosphate + UDP-alpha-D-galactose (R00955, EC 2.7.7.12). Catalysed by UDPglucose--hexose-1-phosphate uridylyltransferase: (RAP-DB) Os07g0171200 (Os07g0171200).
- UDP-glucuronate <=> UDP-D-galacturonate (R01385, EC 5.1.3.6). Catalysed by UDP-glucuronate 4-epimerase: (RAP-DB) Os02g0791500 (Os02g0791500), (RAP-DB) Os03g0249500 (Os03g0249500), (RAP-DB) Os06g0187200 (Os06g0187200), (RAP-DB) Os08g0526100 (Os08g0526100), (RAP-DB) Os09g0504000 (Os09g0504000).
- UDP-glucose <=> UDP-alpha-D-galactose (R00291, EC 5.1.3.2). Catalysed by UDP-glucose 4-epimerase: Os05g0595100, (RAP-DB) Os08g0374800 (Os08g0374800), (RAP-DB) Os09g0323000 (Os09g0323000), (RAP-DB) Os09g0526700 (Os09g0526700).
- D-Glucose 1-phosphate => ADP-glucose. ATP + D-Glucose 1-phosphate <=> Diphosphate + ADP-glucose (R00948, EC 2.7.7.27). Catalysed by glucose-1-phosphate adenylyltransferase: (RAP-DB) Os01g0633100 (Os01g0633100), (RAP-DB) Os03g0735000 (Os03g0735000), (RAP-DB) Os05g0580000 (Os05g0580000), (RAP-DB) Os07g0243200 (Os07g0243200), (RAP-DB) Os08g0345800 (Os08g0345800), (RAP-DB) Os09g0298200 (Os09g0298200).
- GDP-mannose <=> GDP-L-galactose (R00889, EC 5.1.3.18). Catalysed by GDP-D-mannose 3', 5'-epimerase: (RAP-DB) Os10g0417600 (Os10g0417600), (RAP-DB) Os11g0591100 (Os11g0591100).
- GDP-mannose <=> GDP-L-gulose (R07672, EC 5.1.3.18). Catalysed by GDP-D-mannose 3', 5'-epimerase: (RAP-DB) Os10g0417600, (RAP-DB) Os11g0591100.
- alpha-D-Glucose 6-phosphate <=> D-Fructose 6-phosphate (R13199, EC 5.3.1.9). Catalysed by glucose-6-phosphate isomerase: Os03g0776000, Os06g0256500, Os08g0478800, Os09g0465600.
- UDP-glucose => UDP-6-sulfoquinovose. UDP-glucose + Sulfite <=> UDP-6-sulfoquinovose + H2O (R05775, EC 3.13.1.1). Catalysed by UDP-sulfoquinovose synthase: (RAP-DB) Os05g0387200 (Os05g0387200).
- UDP-glucuronate => UDP-apiose. UDP-glucuronate <=> UDP-apiose + CO2 (R01386). Catalysed by UDP-apiose/xylose synthase: (RAP-DB) Os01g0969100.
- UDP-L-arabinose <=> UDP-L-arabinofuranose (R09009, EC 5.4.99.30). Catalysed by reversibly glycosylated polypeptide / UDP-arabinopyranose mutase: (RAP-DB) Os03g0599800 (Os03g0599800), Similar to Amylogenin (Os04g0660400), (RAP-DB) Os07g0604800 (Os07g0604800).
- D-Fructose => D-Fructose 6-phosphate. ATP + D-Fructose <=> ADP + D-Fructose 6-phosphate (R00760, EC 2.7.1.1, 2.7.1.4). Catalysed by hexokinase: (RAP-DB) Os01g0190400, (RAP-DB) Os01g0722700, (RAP-DB) Os01g0742500, (RAP-DB) Os01g0940100, (RAP-DB) Os05g0187100, (RAP-DB) Os05g0522500, Os07g0197100, (RAP-DB) Os07g0446800; fructokinase: (RAP-DB) Os01g0894300 (Os01g0894300), (RAP-DB) Os06g0232200 (Os06g0232200), (RAP-DB) Os08g0113100 (Os08g0113100).
- D-Glucosamine => D-Glucosamine 6-phosphate. ATP + D-Glucosamine <=> ADP + D-Glucosamine 6-phosphate (R01961, EC 2.7.1.1). Catalysed by hexokinase: (RAP-DB) Os01g0190400, (RAP-DB) Os01g0722700, (RAP-DB) Os01g0742500, (RAP-DB) Os01g0940100, (RAP-DB) Os05g0187100, (RAP-DB) Os05g0522500, Os07g0197100, (RAP-DB) Os07g0446800.
- D-Galacturonate => 1-Phospho-alpha-D-galacturonate. ATP + D-Galacturonate <=> ADP + 1-Phospho-alpha-D-galacturonate (R01980, EC 2.7.1.44). Catalysed by galacturonokinase: (RAP-DB) Os04g0608100 (Os04g0608100).
- N-Acetyl-D-galactosamine => N-Acetyl-alpha-D-galactosamine 1-phosphate. N-Acetyl-D-galactosamine + ATP <=> N-Acetyl-alpha-D-galactosamine 1-phosphate + ADP (R08967, EC 2.7.1.157). Catalysed by N-acetylgalactosamine kinase: (RAP-DB) Os03g0832600 (Os03g0832600).

Modules complete in this genome:
- UDP-Glc biosynthesis, Glc => UDP-Glc (M00549)
- UDP-GlcNAc biosynthesis, eukaryotes, Fru-6P => UDP-GlcNAc (M00892)
- UDP-L-Ara biosynthesis, L-Ala => UDP-L-Ala (M00998)
- GDP-L-Fuc biosynthesis, GDP-Man => GDP-L-Fuc (M01016)
- UDP-Xyl/L-Ara biosynthesis, UDP-Glc => UDP-Xyl => UDP-L-Ala (M00997)
- UDP-GlcA/GalA biosynthesis, UDP-Glc => UDP-GlcA => UDP-GalA (M00999)
- UDP-L-Rha biosynthesis, UDP-Glc => UDP-L-Rha (M01021)
- UDP-GlcA biosynthesis, myo-inositol => GlcA => UDP-GlcA (M00994)
- UDP-GlcNAc biosynthesis, GlcNAc => UDP-GlcNAc (M01003)
- GDP-Man biosynthesis, Man => GDP-Man (M01015)
- GDP-L-Fuc biosynthesis, L-Fuc => GDP-L-Fuc (M01001)
- GDP-Man biosynthesis, Fru-6P => GDP-Man (M01000)
